A KEGG organism pathway
Organism: Fictibacillus phosphorivorans (Prokaryotes > Bacteria > Bacilli > Fictibacillus) (part 1 of 3)
Projected from a reference pathway through KEGG orthologs, so not all of it need apply to this organism.

Reaction sequence 1
1. Pyruvate <=> (S)-2-Acetolactate. (S)-2-Acetolactate + CO2 <=> 2 Pyruvate (R00226, EC 2.2.1.6). Catalysed by acetolactate synthase I/II/III large subunit: ABE65_011800, ABE65_015160; acetolactate synthase I/III small subunit: ABE65_015155.
2. (S)-2-Acetolactate <=> 3-Hydroxy-3-methyl-2-oxobutanoic acid (R05071, EC 1.1.1.86). Catalysed by ketol-acid reductoisomerase: ABE65_015150.
3. 3-Hydroxy-3-methyl-2-oxobutanoic acid <=> (R)-2,3-Dihydroxy-3-methylbutanoate. (R)-2,3-Dihydroxy-3-methylbutanoate + NADP+ <=> 3-Hydroxy-3-methyl-2-oxobutanoic acid + NADPH + H+ (R04440, EC 1.1.1.86). Catalysed by ketol-acid reductoisomerase: ABE65_015150.
- Alternative to steps 2-3: (S)-2-Acetolactate => (R)-2,3-Dihydroxy-3-methylbutanoate. (R)-2,3-Dihydroxy-3-methylbutanoate + NADP+ <=> (S)-2-Acetolactate + NADPH + H+ (R04439, EC 1.1.1.86). Catalysed by ketol-acid reductoisomerase: ABE65_015150.
4. (R)-2,3-Dihydroxy-3-methylbutanoate <=> 3-Methyl-2-oxobutanoic acid. (R)-2,3-Dihydroxy-3-methylbutanoate <=> 3-Methyl-2-oxobutanoic acid + H2O (R04441, EC 4.2.1.9). Catalysed by dihydroxy-acid dehydratase: ABE65_015165.
5. 3-Methyl-2-oxobutanoic acid <=> L-Valine. L-Valine + 2-Oxoglutarate <=> 3-Methyl-2-oxobutanoic acid + L-Glutamate (R01214, EC 2.6.1.42). Catalysed by branched-chain amino acid aminotransferase: ABE65_015170.
6. New starting compound: 2-Oxobutanoate <=> (S)-2-Aceto-2-hydroxybutanoate. Pyruvate + 2-Oxobutanoate <=> (S)-2-Aceto-2-hydroxybutanoate + CO2 (R08648, EC 2.2.1.6). Catalysed by acetolactate synthase I/II/III large subunit: ABE65_011800, ABE65_015160; acetolactate synthase I/III small subunit: ABE65_015155.
7. (S)-2-Aceto-2-hydroxybutanoate <=> (R)-3-Hydroxy-3-methyl-2-oxopentanoate (R05069, EC 1.1.1.86). Catalysed by ketol-acid reductoisomerase: ABE65_015150.
8. (R)-3-Hydroxy-3-methyl-2-oxopentanoate <=> (R)-2,3-Dihydroxy-3-methylpentanoate. (R)-2,3-Dihydroxy-3-methylpentanoate + NADP+ <=> (R)-3-Hydroxy-3-methyl-2-oxopentanoate + NADPH + H+ (R05068, EC 1.1.1.86). Catalysed by ketol-acid reductoisomerase: ABE65_015150.
9. (R)-2,3-Dihydroxy-3-methylpentanoate <=> (S)-3-Methyl-2-oxopentanoic acid. (R)-2,3-Dihydroxy-3-methylpentanoate <=> (S)-3-Methyl-2-oxopentanoic acid + H2O (R05070, EC 4.2.1.9). Catalysed by dihydroxy-acid dehydratase: ABE65_015165.
10. (S)-3-Methyl-2-oxopentanoic acid <=> L-Isoleucine. L-Isoleucine + 2-Oxoglutarate <=> (S)-3-Methyl-2-oxopentanoic acid + L-Glutamate (R02199, EC 2.6.1.42). Catalysed by branched-chain amino acid aminotransferase: ABE65_015170.

Reaction sequence 2
1. 5-Phospho-alpha-D-ribose 1-diphosphate <=> 1-(5-Phospho-D-ribosyl)-ATP. 1-(5-Phospho-D-ribosyl)-ATP + Diphosphate <=> ATP + 5-Phospho-alpha-D-ribose 1-diphosphate (R01071, EC 2.4.2.17). Catalysed by ATP phosphoribosyltransferase: ABE65_017300; ATP phosphoribosyltransferase regulatory subunit: ABE65_017305.
2. 1-(5-Phospho-D-ribosyl)-ATP <=> Phosphoribosyl-AMP. 1-(5-Phospho-D-ribosyl)-ATP + H2O <=> Phosphoribosyl-AMP + Diphosphate (R04035, EC 3.6.1.31). Catalysed by phosphoribosyl-AMP cyclohydrolase / phosphoribosyl-ATP pyrophosphohydrolase: ABE65_017270.
3. Phosphoribosyl-AMP <=> 5-(5-Phospho-D-ribosylaminoformimino)-1-(5-phosphoribosyl)-imidazole-4-carboxamide. Phosphoribosyl-AMP + H2O <=> 5-(5-Phospho-D-ribosylaminoformimino)-1-(5-phosphoribosyl)-imidazole-4-carboxamide (R04037, EC 3.5.4.19). Catalysed by phosphoribosyl-AMP cyclohydrolase / phosphoribosyl-ATP pyrophosphohydrolase: ABE65_017270.
4. 5-(5-Phospho-D-ribosylaminoformimino)-1-(5-phosphoribosyl)-imidazole-4-carboxamide <=> N-(5'-Phospho-D-1'-ribulosylformimino)-5-amino-1-(5''-phospho-D-ribosyl)-4-imidazolecarboxamide (R04640, EC 5.3.1.16). Catalysed by phosphoribosylformimino-5-aminoimidazole carboxamide ribotide isomerase: ABE65_017280.
5. N-(5'-Phospho-D-1'-ribulosylformimino)-5-amino-1-(5''-phospho-D-ribosyl)-4-imidazolecarboxamide <=> D-erythro-1-(Imidazol-4-yl)glycerol 3-phosphate. N-(5'-Phospho-D-1'-ribulosylformimino)-5-amino-1-(5''-phospho-D-ribosyl)-4-imidazolecarboxamide + L-Glutamine <=> D-erythro-1-(Imidazol-4-yl)glycerol 3-phosphate + 1-(5'-Phosphoribosyl)-5-amino-4-imidazolecarboxamide + L-Glutamate (R04558, EC 4.3.2.10). Catalysed by imidazole glycerol-phosphate synthase subunit HisF: ABE65_017275; imidazole glycerol-phosphate synthase subunit HisH: hisH (ABE65_017285).
6. D-erythro-1-(Imidazol-4-yl)glycerol 3-phosphate <=> 3-(Imidazol-4-yl)-2-oxopropyl phosphate. D-erythro-1-(Imidazol-4-yl)glycerol 3-phosphate <=> 3-(Imidazol-4-yl)-2-oxopropyl phosphate + H2O (R03457, EC 4.2.1.19). Catalysed by imidazoleglycerol-phosphate dehydratase: ABE65_017290.
7. 3-(Imidazol-4-yl)-2-oxopropyl phosphate <=> L-Histidinol phosphate. L-Histidinol phosphate + 2-Oxoglutarate <=> 3-(Imidazol-4-yl)-2-oxopropyl phosphate + L-Glutamate (R03243, EC 2.6.1.9). Catalysed by histidinol-phosphate aminotransferase: ABE65_013060.
8. L-Histidinol phosphate <=> L-Histidinol. L-Histidinol phosphate + H2O <=> L-Histidinol + Orthophosphate (R03013, EC 3.1.3.15). Catalysed by histidinol-phosphatase (PHP family): ABE65_012695, ABE65_013295, ABE65_015680.
9. L-Histidinol <=> L-Histidinal. L-Histidinol + NAD+ <=> L-Histidinal + NADH + H+ (R03012, EC 1.1.1.23). Catalysed by histidinol dehydrogenase: ABE65_017295.
10. L-Histidinal <=> L-Histidine. L-Histidinal + H2O + NAD+ <=> L-Histidine + NADH + H+ (R01163, EC 1.1.1.23). Catalysed by histidinol dehydrogenase: ABE65_017295.

Reaction sequence 3
1. GTP <=> 2,5-Diamino-6-(5-phospho-D-ribosylamino)pyrimidin-4(3H)-one. GTP + 4 H2O <=> Formate + 2,5-Diamino-6-(5-phospho-D-ribosylamino)pyrimidin-4(3H)-one + 2 Orthophosphate (R00425, EC 3.5.4.25). Catalysed by GTP cyclohydrolase II: ABE65_003300; 3,4-dihydroxy 2-butanone 4-phosphate synthase / GTP cyclohydrolase II: ABE65_003380.
2. 2,5-Diamino-6-(5-phospho-D-ribosylamino)pyrimidin-4(3H)-one <=> 5-Amino-6-(5'-phosphoribosylamino)uracil. 2,5-Diamino-6-(5-phospho-D-ribosylamino)pyrimidin-4(3H)-one + H2O <=> 5-Amino-6-(5'-phosphoribosylamino)uracil + Ammonia (R03459, EC 3.5.4.26). Catalysed by diaminohydroxyphosphoribosylaminopyrimidine deaminase / 5-amino-6-(5-phosphoribosylamino)uracil reductase: ABE65_003295.
3. 5-Amino-6-(5'-phosphoribosylamino)uracil <=> 5-Amino-6-(5'-phospho-D-ribitylamino)uracil. 5-Amino-6-(5'-phospho-D-ribitylamino)uracil + NADP+ <=> 5-Amino-6-(5'-phosphoribosylamino)uracil + NADPH + H+ (R03458, EC 1.1.1.193). Catalysed by diaminohydroxyphosphoribosylaminopyrimidine deaminase / 5-amino-6-(5-phosphoribosylamino)uracil reductase: ABE65_003295.
4. 5-Amino-6-(5'-phospho-D-ribitylamino)uracil <=> 5-Amino-6-(1-D-ribitylamino)uracil. 5-Amino-6-(5'-phospho-D-ribitylamino)uracil + H2O <=> 5-Amino-6-(1-D-ribitylamino)uracil + Orthophosphate (R07280, EC 3.1.3.104). Catalysed by 5-amino-6-(5-phospho-D-ribitylamino)uracil phosphatase: ABE65_007360.
5. New starting compound: D-Ribulose 5-phosphate <=> L-3,4-Dihydroxybutan-2-one 4-phosphate. D-Ribulose 5-phosphate <=> L-3,4-Dihydroxybutan-2-one 4-phosphate + Formate (R07281, EC 4.1.99.12). Catalysed by 3,4-dihydroxy 2-butanone 4-phosphate synthase / GTP cyclohydrolase II: ABE65_003380.
6. 5-Amino-6-(1-D-ribitylamino)uracil + L-3,4-Dihydroxybutan-2-one 4-phosphate <=> 6,7-Dimethyl-8-(D-ribityl)lumazine. 5-Amino-6-(1-D-ribitylamino)uracil + L-3,4-Dihydroxybutan-2-one 4-phosphate <=> 6,7-Dimethyl-8-(D-ribityl)lumazine + 2 H2O + Orthophosphate (R04457, EC 2.5.1.78). Catalysed by 6,7-dimethyl-8-ribityllumazine synthase: ribH (ABE65_003385).
7. 6,7-Dimethyl-8-(D-ribityl)lumazine <=> Riboflavin. 2 6,7-Dimethyl-8-(D-ribityl)lumazine <=> Riboflavin + 5-Amino-6-(1-D-ribitylamino)uracil (R00066, EC 2.5.1.9). Catalysed by riboflavin synthase: ABE65_003375.
8. Riboflavin <=> FMN. ATP + Riboflavin <=> ADP + FMN (R00549, EC 2.7.1.26). Catalysed by riboflavin kinase / FMN adenylyltransferase: ABE65_008870.
9. FMN <=> FAD. ATP + FMN <=> Diphosphate + FAD (R00161, EC 2.7.7.2). Catalysed by riboflavin kinase / FMN adenylyltransferase: ABE65_008870.

Reaction sequence 4
1. D-Glyceraldehyde 3-phosphate + Pyruvate <=> 1-Deoxy-D-xylulose 5-phosphate. Pyruvate + D-Glyceraldehyde 3-phosphate <=> 1-Deoxy-D-xylulose 5-phosphate + CO2 (R05636, EC 2.2.1.7). Catalysed by 1-deoxy-D-xylulose-5-phosphate synthase: ABE65_013770.
2. 1-Deoxy-D-xylulose 5-phosphate <=> 2-C-Methyl-D-erythritol 4-phosphate. 2-C-Methyl-D-erythritol 4-phosphate + NADP+ <=> 1-Deoxy-D-xylulose 5-phosphate + NADPH + H+ (R05688, EC 1.1.1.267). Catalysed by 1-deoxy-D-xylulose-5-phosphate reductoisomerase: ABE65_008810.
3. 2-C-Methyl-D-erythritol 4-phosphate <=> 4-(Cytidine 5'-diphospho)-2-C-methyl-D-erythritol. 2-C-Methyl-D-erythritol 4-phosphate + CTP <=> 4-(Cytidine 5'-diphospho)-2-C-methyl-D-erythritol + Diphosphate (R05633, EC 2.7.7.60). Catalysed by 2-C-methyl-D-erythritol 4-phosphate cytidylyltransferase: ABE65_000480.
4. 4-(Cytidine 5'-diphospho)-2-C-methyl-D-erythritol <=> 2-Phospho-4-(cytidine 5'-diphospho)-2-C-methyl-D-erythritol. 4-(Cytidine 5'-diphospho)-2-C-methyl-D-erythritol + ATP <=> 2-Phospho-4-(cytidine 5'-diphospho)-2-C-methyl-D-erythritol + ADP (R05634, EC 2.7.1.148). Catalysed by 4-diphosphocytidyl-2-C-methyl-D-erythritol kinase: ipk (ABE65_000235).
5. 2-Phospho-4-(cytidine 5'-diphospho)-2-C-methyl-D-erythritol <=> 2-C-Methyl-D-erythritol 2,4-cyclodiphosphate. 2-Phospho-4-(cytidine 5'-diphospho)-2-C-methyl-D-erythritol <=> 2-C-Methyl-D-erythritol 2,4-cyclodiphosphate + CMP (R05637, EC 4.6.1.12). Catalysed by 2-C-methyl-D-erythritol 2,4-cyclodiphosphate synthase: ABE65_000485.
6. 2-C-Methyl-D-erythritol 2,4-cyclodiphosphate <=> 1-Hydroxy-2-methyl-2-butenyl 4-diphosphate. 2-C-Methyl-D-erythritol 2,4-cyclodiphosphate + 2 Reduced ferredoxin <=> 1-Hydroxy-2-methyl-2-butenyl 4-diphosphate + H2O + 2 Oxidized ferredoxin (R08689, EC 1.17.7.1). Catalysed by (E)-4-hydroxy-3-methylbut-2-enyl-diphosphate synthase: ABE65_014215. Alternatively: 1-Hydroxy-2-methyl-2-butenyl 4-diphosphate + H2O + Oxidized flavodoxin <=> 2-C-Methyl-D-erythritol 2,4-cyclodiphosphate + Reduced flavodoxin (R10859, EC 1.17.7.3). Catalysed by (E)-4-hydroxy-3-methylbut-2-enyl-diphosphate synthase: ABE65_014215.
7. 1-Hydroxy-2-methyl-2-butenyl 4-diphosphate <=> Isopentenyl diphosphate. 1-Hydroxy-2-methyl-2-butenyl 4-diphosphate + 2 Reduced ferredoxin + 2 H+ <=> Isopentenyl diphosphate + 2 Oxidized ferredoxin + H2O (R05884, EC 1.17.7.4). Catalysed by 4-hydroxy-3-methylbut-2-en-1-yl diphosphate reductase: ABE65_014295.
8. Isopentenyl diphosphate <=> Dimethylallyl diphosphate (R01123, EC 5.3.3.2). Catalysed by isopentenyl-diphosphate Delta-isomerase: ABE65_002125.

Reaction sequence 5
1. L-Glutamyl-tRNA(Glu) <=> (S)-4-Amino-5-oxopentanoate. L-Glutamyl-tRNA(Glu) + NADPH + H+ <=> (S)-4-Amino-5-oxopentanoate + tRNA(Glu) + NADP+ (R04109, EC 1.2.1.70). Catalysed by glutamyl-tRNA reductase: ABE65_015085.
2. (S)-4-Amino-5-oxopentanoate <=> 5-Aminolevulinate. 5-Aminolevulinate <=> (S)-4-Amino-5-oxopentanoate (R02272, EC 5.4.3.8). Catalysed by glutamate-1-semialdehyde 2,1-aminomutase: ABE65_002630, ABE65_015060.
3. 5-Aminolevulinate <=> Porphobilinogen. 2 5-Aminolevulinate <=> Porphobilinogen + 2 H2O (R00036, EC 4.2.1.24). Catalysed by porphobilinogen synthase: ABE65_015065.
4. Porphobilinogen <=> Hydroxymethylbilane. 4 Porphobilinogen + H2O <=> Hydroxymethylbilane + 4 Ammonia (R00084, EC 2.5.1.61). Catalysed by hydroxymethylbilane synthase: ABE65_015075.
5. Hydroxymethylbilane <=> Uroporphyrinogen III. Hydroxymethylbilane <=> Uroporphyrinogen III + H2O (R03165, EC 4.2.1.75). Catalysed by uroporphyrinogen-III synthase: ABE65_015070.
6. Uroporphyrinogen III <=> Precorrin 2. 2 S-Adenosyl-L-methionine + Uroporphyrinogen III <=> 2 S-Adenosyl-L-homocysteine + Precorrin 2 (R03194, EC 2.1.1.107). Catalysed by uroporphyrin-III C-methyltransferase: ABE65_010030.
7. Precorrin 2 <=> Sirohydrochlorin. Precorrin 2 + NAD+ <=> Sirohydrochlorin + NADH + H+ (R03947, EC 1.3.1.76). Catalysed by precorrin-2 dehydrogenase: ABE65_010020.
8. Sirohydrochlorin <=> Siroheme. Siroheme + 2 H+ <=> Fe2+ + Sirohydrochlorin (R02864, EC 4.99.1.4). Catalysed by sirohydrochlorin ferrochelatase: ABE65_010025.

Reaction sequence 6
1. Phosphoenolpyruvate + D-Erythrose 4-phosphate <=> 2-Dehydro-3-deoxy-D-arabino-heptonate 7-phosphate. Phosphoenolpyruvate + D-Erythrose 4-phosphate + H2O <=> 2-Dehydro-3-deoxy-D-arabino-heptonate 7-phosphate + Orthophosphate (R01826, EC 2.5.1.54). Catalysed by 3-deoxy-7-phosphoheptulonate synthase / chorismate mutase: ABE65_009690, ABE65_015755.
2. 2-Dehydro-3-deoxy-D-arabino-heptonate 7-phosphate <=> 3-Dehydroquinate. 2-Dehydro-3-deoxy-D-arabino-heptonate 7-phosphate <=> 3-Dehydroquinate + Orthophosphate (R03083, EC 4.2.3.4). Catalysed by 3-dehydroquinate synthase: ABE65_009700.
3. 3-Dehydroquinate <=> 3-Dehydroshikimate. 3-Dehydroquinate <=> 3-Dehydroshikimate + H2O (R03084, EC 4.2.1.10). Catalysed by 3-dehydroquinate dehydratase II: ABE65_013870.
4. 3-Dehydroshikimate <=> Shikimate. Shikimate + NADP+ <=> 3-Dehydroshikimate + NADPH + H+ (R02413, EC 1.1.1.25). Catalysed by shikimate dehydrogenase: ABE65_014560.
5. Shikimate <=> Shikimate 3-phosphate. ATP + Shikimate <=> ADP + Shikimate 3-phosphate (R02412, EC 2.7.1.71). Catalysed by shikimate kinase: ABE65_013950.
6. Shikimate 3-phosphate <=> 5-O-(1-Carboxyvinyl)-3-phosphoshikimate. Phosphoenolpyruvate + Shikimate 3-phosphate <=> Orthophosphate + 5-O-(1-Carboxyvinyl)-3-phosphoshikimate (R03460, EC 2.5.1.19). Catalysed by 3-phosphoshikimate 1-carboxyvinyltransferase: ABE65_009710.
7. 5-O-(1-Carboxyvinyl)-3-phosphoshikimate <=> Chorismate. 5-O-(1-Carboxyvinyl)-3-phosphoshikimate <=> Chorismate + Orthophosphate (R01714, EC 4.2.3.5). Catalysed by chorismate synthase: ABE65_009695.

Reaction sequence 7
1. Acetyl-CoA + Oxaloacetate <=> Citrate. Citrate + CoA <=> Acetyl-CoA + H2O + Oxaloacetate (R00351, EC 2.3.3.1, 2.3.3.5). Catalysed by citrate synthase: ABE65_015490, ABE65_017930.
2. Citrate <=> cis-Aconitate. Citrate <=> cis-Aconitate + H2O (R01325, EC 4.2.1.3). Catalysed by aconitate hydratase: ABE65_009260.
3. cis-Aconitate <=> Isocitrate. Isocitrate <=> cis-Aconitate + H2O (R01900, EC 4.2.1.3). Catalysed by aconitate hydratase: ABE65_009260.
4. Isocitrate <=> Glyoxylate. Isocitrate <=> Succinate + Glyoxylate (R00479, EC 4.1.3.1). Catalysed by isocitrate/methylisocitrate lyase: ABE65_019715.
5. Acetyl-CoA + Glyoxylate <=> (S)-Malate. (S)-Malate + CoA <=> Acetyl-CoA + H2O + Glyoxylate (R00472, EC 2.3.3.9). Catalysed by malate synthase: ABE65_019710.
6. (S)-Malate <=> Oxaloacetate. (S)-Malate + NAD+ <=> Oxaloacetate + NADH + H+ (R00342, EC 1.1.1.37). Catalysed by malate dehydrogenase: ABE65_015480.

Reaction sequence 8
1. L-Aspartate <=> 4-Phospho-L-aspartate. ATP + L-Aspartate <=> ADP + 4-Phospho-L-aspartate (R00480, EC 2.7.2.4). Catalysed by aspartate kinase: ABE65_008915, ABE65_015255.
2. 4-Phospho-L-aspartate <=> L-Aspartate 4-semialdehyde. L-Aspartate 4-semialdehyde + Orthophosphate + NADP+ <=> 4-Phospho-L-aspartate + NADPH + H+ (R02291, EC 1.2.1.11). Catalysed by aspartate-semialdehyde dehydrogenase: ABE65_008910.
3. L-Aspartate 4-semialdehyde <=> L-Homoserine. L-Homoserine + NAD+ <=> L-Aspartate 4-semialdehyde + NADH + H+ (R01773, EC 1.1.1.3). Catalysed by homoserine dehydrogenase: ABE65_017020. Alternatively: L-Homoserine + NADP+ <=> L-Aspartate 4-semialdehyde + NADPH + H+ (R01775, EC 1.1.1.3). Catalysed by homoserine dehydrogenase: ABE65_017020.
4. L-Homoserine <=> O-Phospho-L-homoserine. ATP + L-Homoserine <=> ADP + O-Phospho-L-homoserine (R01771, EC 2.7.1.39). Catalysed by homoserine kinase: ABE65_017030.
5. O-Phospho-L-homoserine <=> L-Threonine. O-Phospho-L-homoserine + H2O <=> L-Threonine + Orthophosphate (R01466, EC 4.2.3.1). Catalysed by threonine synthase: ABE65_017025.

Reaction sequence 9
1. L-Valine <=> 3-Methyl-2-oxobutanoic acid. Reaction R01214 (ABE65_015170), as in step 5 of reaction sequence 1.
2. 3-Methyl-2-oxobutanoic acid <=> 2-Dehydropantoate. 5,10-Methylenetetrahydrofolate + 3-Methyl-2-oxobutanoic acid + H2O <=> Tetrahydrofolate + 2-Dehydropantoate (R01226, EC 2.1.2.11). Catalysed by 3-methyl-2-oxobutanoate hydroxymethyltransferase: ABE65_012965.
3. 2-Dehydropantoate <=> (R)-Pantoate. (R)-Pantoate + NADP+ <=> 2-Dehydropantoate + NADPH + H+ (R02472, EC 1.1.1.169). Catalysed by 2-dehydropantoate 2-reductase: ABE65_008110.
4. New starting compound: L-Aspartate <=> beta-Alanine. L-Aspartate <=> beta-Alanine + CO2 (R00489, EC 4.1.1.11). Catalysed by aspartate 1-decarboxylase: ABE65_012955.
5. (R)-Pantoate + beta-Alanine <=> Pantothenate. ATP + (R)-Pantoate + beta-Alanine <=> AMP + Diphosphate + Pantothenate (R02473, EC 6.3.2.1). Catalysed by pantoate--beta-alanine ligase: ABE65_012960.

Reaction sequence 10
1. 3-Methyl-2-oxobutanoic acid + Acetyl-CoA <=> alpha-Isopropylmalate. alpha-Isopropylmalate + CoA <=> Acetyl-CoA + 3-Methyl-2-oxobutanoic acid + H2O (R01213, EC 2.3.3.13). Catalysed by 2-isopropylmalate synthase: ABE65_015145.
2. alpha-Isopropylmalate <=> (2R,3S)-3-Isopropylmalate. alpha-Isopropylmalate <=> 2-Isopropylmaleate + H2O (R03968, EC 4.2.1.33). Catalysed by 3-isopropylmalate/(R)-2-methylmalate dehydratase large subunit: ABE65_015135; 3-isopropylmalate/(R)-2-methylmalate dehydratase small subunit: ABE65_015130. Then: (2R,3S)-3-Isopropylmalate <=> 2-Isopropylmaleate + H2O (R04001, EC 4.2.1.33). Catalysed by 3-isopropylmalate/(R)-2-methylmalate dehydratase large subunit: ABE65_015135; 3-isopropylmalate/(R)-2-methylmalate dehydratase small subunit: ABE65_015130.
3. (2R,3S)-3-Isopropylmalate => 4-Methyl-2-oxopentanoate. (2R,3S)-3-Isopropylmalate + NAD+ <=> (2S)-2-Isopropyl-3-oxosuccinate + NADH + H+ (R04426, EC 1.1.1.85). Catalysed by 3-isopropylmalate dehydrogenase: ABE65_015140. Then: 4-Methyl-2-oxopentanoate + CO2 <=> (2S)-2-Isopropyl-3-oxosuccinate (R01652). Non-enzymatic.

Reaction sequence 11
1. Dimethylallyl diphosphate + Isopentenyl diphosphate <=> Geranyl diphosphate. Dimethylallyl diphosphate + Isopentenyl diphosphate <=> Diphosphate + Geranyl diphosphate (R01658, EC 2.5.1.1). Catalysed by geranylgeranyl diphosphate synthase, type II: ABE65_013780.
2. Geranyl diphosphate + Isopentenyl diphosphate <=> trans,trans-Farnesyl diphosphate. Geranyl diphosphate + Isopentenyl diphosphate <=> Diphosphate + trans,trans-Farnesyl diphosphate (R02003, EC 2.5.1.10). Catalysed by geranylgeranyl diphosphate synthase, type II: ABE65_013780.
3. trans,trans-Farnesyl diphosphate + Isopentenyl diphosphate <=> Geranylgeranyl diphosphate. trans,trans-Farnesyl diphosphate + Isopentenyl diphosphate <=> Diphosphate + Geranylgeranyl diphosphate (R02061, EC 2.5.1.29). Catalysed by geranylgeranyl diphosphate synthase, type II: ABE65_013780.

Reaction sequence 12
1. L-Serine <=> O-Acetyl-L-serine. L-Serine + Acetyl-CoA <=> O-Acetyl-L-serine + CoA (R00586, EC 2.3.1.30). Catalysed by serine O-acetyltransferase: ABE65_000495.
2. O-Acetyl-L-serine + Hydrogen sulfide <=> L-Cysteine. O-Acetyl-L-serine + Hydrogen sulfide <=> L-Cysteine + Acetate (R00897, EC 2.5.1.47). Catalysed by cysteine synthase: ABE65_000375, ABE65_015910.

Reaction sequence 13 (genes listed for only part of it)
1. L-Glutamate <=> L-Glutamyl-tRNA(Glu). Reaction R05578. No gene is listed for this step.
2. L-Glutamyl-tRNA(Glu) <=> (S)-4-Amino-5-oxopentanoate. Reaction R04109 (ABE65_015085), as in step 1 of reaction sequence 5.
3. (S)-4-Amino-5-oxopentanoate <=> 5-Aminolevulinate. Reaction R02272 (ABE65_002630, ABE65_015060), as in step 2 of reaction sequence 5.
4. 5-Aminolevulinate <=> Porphobilinogen. Reaction R00036 (ABE65_015065), as in step 3 of reaction sequence 5.
5. Porphobilinogen <=> Hydroxymethylbilane. Reaction R00084 (ABE65_015075), as in step 4 of reaction sequence 5.
6. Hydroxymethylbilane <=> Uroporphyrinogen III. Reaction R03165 (ABE65_015070), as in step 5 of reaction sequence 5.
7. Uroporphyrinogen III <=> Coproporphyrinogen III. Uroporphyrinogen III <=> Coproporphyrinogen III + 4 CO2 (R03197, EC 4.1.1.37). Catalysed by uroporphyrinogen decarboxylase: ABE65_003670.
8. Coproporphyrinogen III <=> Protoporphyrinogen IX. Reaction R03220 or R06895. No gene is listed for this step.
9. Protoporphyrinogen IX <=> Protoporphyrin. Protoporphyrinogen IX + 3 Oxygen <=> Protoporphyrin + 3 Hydrogen peroxide (R03222, EC 1.3.3.4). Catalysed by protoporphyrinogen/coproporphyrinogen III oxidase: ABE65_003680.
10. Protoporphyrin <=> Heme. Protoporphyrin + Fe2+ <=> Heme + 2 H+ (R00310, EC 4.98.1.1). Catalysed by protoporphyrin/coproporphyrin ferrochelatase: ABE65_003675.

Reaction sequence 14 (genes listed for only part of it)
1. L-Aspartate <=> 4-Phospho-L-aspartate. Reaction R00480 (ABE65_008915, ABE65_015255), as in step 1 of reaction sequence 8.
2. 4-Phospho-L-aspartate <=> L-Aspartate 4-semialdehyde. Reaction R02291 (ABE65_008910), as in step 2 of reaction sequence 8.
3. L-Aspartate 4-semialdehyde <=> (2S,4S)-4-Hydroxy-2,3,4,5-tetrahydrodipicolinate. L-Aspartate 4-semialdehyde + Pyruvate <=> (2S,4S)-4-Hydroxy-2,3,4,5-tetrahydrodipicolinate + H2O (R10147, EC 4.3.3.7). Catalysed by 4-hydroxy-tetrahydrodipicolinate synthase: ABE65_007005, ABE65_008920.
4. (2S,4S)-4-Hydroxy-2,3,4,5-tetrahydrodipicolinate <=> 2,3,4,5-Tetrahydrodipicolinate. 2,3,4,5-Tetrahydrodipicolinate + NAD+ + H2O <=> (2S,4S)-4-Hydroxy-2,3,4,5-tetrahydrodipicolinate + NADH + H+ (R04198, EC 1.17.1.8). Catalysed by 4-hydroxy-tetrahydrodipicolinate reductase: ABE65_012995. Alternatively: 2,3,4,5-Tetrahydrodipicolinate + NADP+ + H2O <=> (2S,4S)-4-Hydroxy-2,3,4,5-tetrahydrodipicolinate + NADPH + H+ (R04199, EC 1.17.1.8). Catalysed by 4-hydroxy-tetrahydrodipicolinate reductase: ABE65_012995.
5. 2,3,4,5-Tetrahydrodipicolinate <=> LL-2,6-Diaminoheptanedioate. Reaction R07613. No gene is listed for this step.
6. LL-2,6-Diaminoheptanedioate <=> meso-2,6-Diaminoheptanedioate (R02735, EC 5.1.1.7). Catalysed by diaminopimelate epimerase: ABE65_016515.
7. meso-2,6-Diaminoheptanedioate <=> L-Lysine. meso-2,6-Diaminoheptanedioate <=> L-Lysine + CO2 (R00451, EC 4.1.1.20). Catalysed by diaminopimelate decarboxylase: ABE65_013390.

Reaction sequence 15
1. Chorismate <=> Anthranilate. Chorismate + Ammonia <=> Anthranilate + Pyruvate + H2O (R00985, EC 4.1.3.27). Catalysed by anthranilate synthase component I: ABE65_017225. Alternatively: Chorismate + L-Glutamine <=> Anthranilate + Pyruvate + L-Glutamate (R00986, EC 4.1.3.27). Catalysed by anthranilate synthase component I: ABE65_017225.
2. Anthranilate <=> N-(5-Phospho-D-ribosyl)anthranilate. N-(5-Phospho-D-ribosyl)anthranilate + Diphosphate <=> Anthranilate + 5-Phospho-alpha-D-ribose 1-diphosphate (R01073, EC 2.4.2.18). Catalysed by anthranilate phosphoribosyltransferase: ABE65_013085.
3. N-(5-Phospho-D-ribosyl)anthranilate <=> 1-(2-Carboxyphenylamino)-1-deoxy-D-ribulose 5-phosphate (R03509, EC 5.3.1.24). Catalysed by phosphoribosylanthranilate isomerase: ABE65_013075.
4. 1-(2-Carboxyphenylamino)-1-deoxy-D-ribulose 5-phosphate <=> Indoleglycerol phosphate. 1-(2-Carboxyphenylamino)-1-deoxy-D-ribulose 5-phosphate <=> Indoleglycerol phosphate + CO2 + H2O (R03508, EC 4.1.1.48). Catalysed by indole-3-glycerol phosphate synthase: ABE65_013080.
5. Indoleglycerol phosphate <=> L-Tryptophan. L-Serine + Indoleglycerol phosphate <=> L-Tryptophan + D-Glyceraldehyde 3-phosphate + H2O (R02722, EC 4.2.1.20). Catalysed by tryptophan synthase alpha chain: ABE65_013065; tryptophan synthase beta chain: ABE65_013070.

Reaction sequence 16 (genes listed for only part of it)
1. Ammonia <=> L-Glutamine. ATP + L-Glutamate + Ammonia <=> ADP + Orthophosphate + L-Glutamine (R00253, EC 6.3.1.2). Catalysed by glutamine synthetase: ABE65_009120.
2. L-Glutamine <=> Carbamoyl phosphate. 2 ATP + L-Glutamine + HCO3- + H2O <=> 2 ADP + Orthophosphate + L-Glutamate + Carbamoyl phosphate (R00575, EC 6.3.5.5). Catalysed by carbamoyl-phosphate synthase large subunit: ABE65_008300, ABE65_016565; carbamoyl-phosphate synthase small subunit: ABE65_008295, ABE65_016570.
3. Carbamoyl phosphate <=> L-Citrulline. Carbamoyl phosphate + L-Ornithine <=> Orthophosphate + L-Citrulline (R01398, EC 2.1.3.3). Catalysed by ornithine carbamoyltransferase: ABE65_016560.
4. L-Citrulline <=> N-(L-Arginino)succinate. ATP + L-Citrulline + L-Aspartate <=> AMP + Diphosphate + N-(L-Arginino)succinate (R01954, EC 6.3.4.5). Catalysed by argininosuccinate synthase: ABE65_015595.
5. N-(L-Arginino)succinate <=> L-Arginine. N-(L-Arginino)succinate <=> Fumarate + L-Arginine (R01086, EC 4.3.2.1). Catalysed by argininosuccinate lyase: ABE65_015590, ABE65_018425.
6. L-Arginine <=> CO2 + Ammonia. Reaction R13308. No gene is listed for this step.

Name of this pathway: Biosynthesis of secondary metabolites - Fictibacillus phosphorivorans
KEGG pathway fpn01110
Class: Pathway map
